A KEGG organism pathway
Organism: Burkholderia glumae LMG 2196 = ATCC 33617 (Prokaryotes > Bacteria > Betaproteobacteria > Burkholderia)
The steps and any description are KEGG's general ones. This genome's genes are matched to them by orthology.
Only part of this genome's gene assignments is listed here.

[Reactions]
  3-Fluorocatechol => 2-Fluoro-cis,cis-muconate. 3-Fluorocatechol + Oxygen <=> 2-Fluoro-cis,cis-muconate (R08114, EC 1.13.11.1). Catalysed by catechol 1,2-dioxygenase: catA (KS03_5204).
  5-Fluoromuconolactone => 2-Maleylacetate. 5-Fluoromuconolactone + H2O <=> 2-Maleylacetate + Hydrofluoric acid (R08120, EC 3.1.1.45). Catalysed by carboxymethylenebutenolidase: KS03_1118, KS03_3861, KS03_4341.
  4-Fluorocatechol => 3-Fluoro-cis,cis-muconate. 4-Fluorocatechol + Oxygen <=> 3-Fluoro-cis,cis-muconate (R08115, EC 1.13.11.1). Catalysed by catechol 1,2-dioxygenase: catA.
  3-Fluoro-cis,cis-muconate <=> 4-Fluoromuconolactone (R08116, EC 5.5.1.1). Catalysed by muconate cycloisomerase: KS03_5206.
  4-Fluoromuconolactone => 2-Maleylacetate. 4-Fluoromuconolactone + H2O <=> 2-Maleylacetate + Hydrofluoric acid (R08121, EC 3.1.1.45). Catalysed by carboxymethylenebutenolidase: KS03_1118, KS03_3861, KS03_4341.

This pathway is Fluorobenzoate degradation - Burkholderia glumae LMG 2196 = ATCC 33617.
KEGG pathway bgu00364
Class: Metabolism > Xenobiotics biodegradation and metabolism
